Organism: Escherichia coli O55:H7 str. CB9615
Category: Metabolite Pathway / Metabolic
Propagated by homology from SMP0002094

## Description
Thioredoxins are a class of proteins that are used in redox reactions, and are found in all living organisms. In humans, they respond to reactive oxygen species, while in plants they are important for growth, photosynthesis, flowering and seed formation. In E. coli, thioredoxins catalyze a number of redox reactions, and are important in stress response, as well as other functions. In this pathway, oxidized thioredoxin is reduced by thioredoxin reductase, in order to form reduced thioredoxin. This reaction also uses NADPH as a cofactor. Reduced thioredoxin then, as part of a redox reaction, acts as the oxidizing agent and converts an oxidized electron acceptor into a reduced electron acceptor. This then produces oxidized thioredoxin, which can be further reduced and reused in other redox reactions.

## References
PMID 3288628, PMID 8905232, PMID 9278503

Pathway: Thioredoxin Pathway (SMP0358846)